Squalene and cholesterol synthesis in Enterococcus faecalis 62
Subsystem of AGORA2 Enterococcus faecalis 62, a genome-scale metabolic model of Enterococcus faecalis 62, version 2.01. It holds 5 reactions and 5 genes.

1. Hydroxymethylglutaryl CoA synthase, EC 2.3.3.10
   CoA + H+ + Hydroxymethylglutaryl-CoA <-> Acetoacetyl-CoA + Acetyl-CoA + H2O  (cytosol)
   Genes: EF62_RS09260

2. Mevalonate Kinase (ATP) Cytosol
   ATP + (R)-mevalonate -> (R)-5-phosphonatomevalonate(3-) + ADP + H+  (cytosol)
   Genes: EF62_RS06485

3. Phosphomevalonate Kinase, Cytosol
   (R)-5-phosphonatomevalonate(3-) + ATP -> (R)-5-Diphosphomevalonate + ADP  (cytosol)
   Genes: EF62_RS06475

4. Diphosphomevalonate Decarboxylase, Cytosol
   (R)-5-Diphosphomevalonate + ATP -> ADP + CO2 + Isopentenyl diphosphate + phosphate  (cytosol)
   Genes: EF62_RS06480

5. Isopentenyl-Diphosphate D-Isomerase, EC 5.3.3.2
   Isopentenyl diphosphate <-> Dimethylallyl diphosphate  (cytosol)
   Genes: EF62_RS06470